Gut microbiome atlas model msp_1034: Peptidoglycan biosynthesis
Organism: Anaeroglobus geminatus (metagenomic species pangenome msp_1034)
8 reactions.
The model file names no subsystems; reactions are grouped by the subsystem or pathway that their identifiers have in BiGG, VMH, KEGG or MetaCyc, so a group may be only a fragment of its pathway.

reaction | equation | compartment | EC | gene rule | PMID
rxn03140: UDP-N-acetylmuramoyl-L-alanyl-D-glutamyl-L-lysine:alanyl-D-alanine | ATP + Ala-Ala + UDP-N-acetylmuramoyl-L-alanyl-D-glutamyl-L-lysine => ADP + Phosphate + H+ + UDP-N-acetylmuramoyl-L-alanyl-D-glutamyl-L-lysyl-D-alanyl-D-alanine | cytosol | 6.3.2.10 | - | -
rxn03141: UDP-N-acetylmuramoyl-L-alanyl-D-glutamyl-L-lysine:alanyl-D-alanine | ATP + Ala-Ala + UDP-N-acetylmuramoyl-L-alanyl-gamma-D-glutamyl-L-lysine => ADP + Phosphate + H+ + UDPMurAc(oyl-L-Ala-D-gamma-Glu-L-Lys-D-Ala-D-Ala) | cytosol | 6.3.2.10 | - | -
rxn03903: UDPMurAc(oyl-L-Ala-D-gamma-Glu-L-Lys-D-Ala-D-Ala):undecaprenyl- | Undecaprenylphosphate + UDPMurAc(oyl-L-Ala-D-gamma-Glu-L-Lys-D-Ala-D-Ala) <=> UMP + MurAc(oyl-L-Ala-D-gamma-Glu-L-Lys-D-Ala-D-Ala)-diphospho- undecaprenol | cytosol | 2.7.8.13 | - | -
rxn03904: UDPMurAc(oyl-L-Ala-D-gamma-Glu-L-Lys-D-Ala-D-Ala):undecaprenyl- | Undecaprenylphosphate + UDP-N-acetylmuramoyl-L-alanyl-D-glutamyl-6-carboxy-L-lysyl-D-alanyl- D-alanine <=> UMP + Undecaprenyl-diphospho-N-acetylmuramoyl-L-alanyl-D-glutamyl-meso-2-6-diaminopimeloyl-D-alanyl-D-alanine | cytosol | 2.7.8.13 | - | -
rxn03408: UDP-N-acetylglucosamine-N-acetylmuramyl-(pentapeptide)pyrophosphoryl-undecaprenol N-acetylglucosamine transferase | UDP-N-acetylglucosamine + Undecaprenyl-diphospho-N-acetylmuramoyl-L-alanyl-D-glutamyl-meso-2-6-diaminopimeloyl-D-alanyl-D-alanine <=> UDP + Undecaprenyl-diphospho-N-acetylmuramoyl--N-acetylglucosamine-L-ala-D-glu-meso-2-6-diaminopimeloyl-D-ala-D-ala | cytosol | 2.4.1.227 | - | -
rxn03933: UDP-N-acetylglucosamine-N-acetylmuramyl-(pentapeptide)pyrophosphoryl-undecaprenol N-acetylglucosamine transferase | UDP-N-acetylglucosamine + MurAc(oyl-L-Ala-D-gamma-Glu-L-Lys-D-Ala-D-Ala)-diphospho- undecaprenol <=> UDP + Undecaprenyl-diphospho-N-acetylmuramoyl-(N-acetylglucosamine)-L-alanyl-gamma-D-glutamyl-L-lysyl-D-alanyl-D-alanine | cytosol | 2.4.1.227 | - | -
rxn03407: Undecaprenyl-diphospho-N-acetylmuramoyl-(N-acetylglucosamine)- | ATP + NH3 + Undecaprenyl-diphospho-N-acetylmuramoyl-(N-acetylglucosamine)-L-alanyl-gamma-D-glutamyl-L-lysyl-D-alanyl-D-alanine => ADP + Phosphate + H+ + Undecaprenyl-diphospho-N-acetylmuramoyl-(N-acetylglucosamine)-L-alanyl-D-isoglutaminyl-L-lysyl-D-alanyl-D-alanine | cytosol | 6.3.1.2 | - | -
rxn03901: Undecaprenyl-diphosphate phosphohydrolase | H2O + Bactoprenyl diphosphate => Phosphate + H+ + Undecaprenylphosphate | cytosol | 3.6.1.27 | - | -